Cardiolipin Biosynthesis CL(i-12:0/13:0/i-18:0/21:0) (SMP0228254)

Organism: Homo sapiens
Category: Metabolite Pathway / Metabolic

Summary:
Cardiolipin (CL) is an important component of the inner mitochondrial membrane where it constitutes about 20% of the total lipid composition. It is essential for the optimal function of numerous enzymes that are involved in mitochondrial energy metabolism (Wikipedia). Cardiolipin biosynthesis occurs mainly in the mitochondria, but there also exists an alternative synthesis route for CDP-diacylglycerol that takes place in the endoplasmic reticulum. This second route may supplement this pathway. All membrane-localized enzymes are coloured dark green in the image. First, dihydroxyacetone phosphate (or glycerone phosphate) from glycolysis is used by the cytosolic enzyme glycerol-3-phosphate dehydrogenase [NAD(+)] to synthesize sn-glycerol 3-phosphate. Second, the mitochondrial outer membrane enzyme glycerol-3-phosphate acyltransferase esterifies an acyl-group to the sn-1 position of sn-glycerol 3-phosphate to form 1-acyl-sn-glycerol 3-phosphate (lysophosphatidic acid or LPA). Third, the enzyme 1-acyl-sn-glycerol-3-phosphate acyltransferase converts LPA into phosphatidic acid (PA or 1,2-diacyl-sn-glycerol 3-phosphate) by esterifying an acyl-group to the sn-2 position of the glycerol backbone. PA is then transferred to the inner mitochondrial membrane to continue cardiolipin synthesis. Fourth, magnesium-dependent phosphatidate cytidylyltransferase catalyzes the conversion of PA into CDP-diacylglycerol. Fifth, CDP-diacylglycerol--glycerol-3-phosphate 3-phosphatidyltransferase synthesizes phosphatidylglycerophosphate (PGP). Sixth, phosphatidylglycerophosphatase and protein-tyrosine phosphatase dephosphorylates PGP to form phosphatidylglycerol (PG). Last, cardiolipin synthase catalyzes the synthesis of cardiolipin by transferring a phosphatidyl group from a second CDP-diacylglycerol to PG. It requires a divalent metal cation cofactor.

Reactions among these elements:
1. Dihydroxyacetone phosphate + NADH => Glycerol 3-phosphate + NAD; catalysed by Glycerol-3-phosphate dehydrogenase [NAD(+)], cytoplasmic (GPD1)
2. Isododecanoyl-CoA + Glycerol 3-phosphate => Coenzyme A + LysoPA(i-12:0/0:0); catalysed by Glycerol-3-phosphate acyltransferase (GPAM)

Proteins:
Glycerol-3-phosphate dehydrogenase [NAD(+)], cytoplasmic (GPD1, P21695); 1-Acyl-sn-glycerol-3-phosphate acyltransferase epsilon (AGPAT5, Q9NUQ2); Phosphatidate cytidylyltransferase 2 (CDS2, O95674); CDP-diacylglycerol--glycerol-3-phosphate 3-phosphatidyltransferase, mitochondrial (PGS1, Q32NB8); Phosphatidylglycerophosphatase and protein-tyrosine phosphatase 1 (PTPMT1, Q8WUK0); Cardiolipin synthase (CRLS1, Q9UJA2); Glycerol-3-phosphate acyltransferase

Genes in the diagram:
GPAM

Metabolites:
Coenzyme A; Cytidine monophosphate; Cytidine triphosphate; Dihydroxyacetone phosphate; Glycerol 3-phosphate; Hydrogen Ion; Isododecanoyl-CoA; LysoPA(i-12:0/0:0); NAD; NADH; PG(16:0/16:0); Phosphate; Pyrophosphate; Tridecanoyl-CoA; Water

References:
PMID 16678169, PMID 21173190, PMID 22409430, PMID 18238778, PMID 16460752, PMID 24549054, PMID 7772607, PMID 14702039, PMID 17974005